A KEGG organism pathway
Organism: Neisseria meningitidis 8013 (serogroup C) (Prokaryotes > Bacteria > Betaproteobacteria > Neisseria)
Derived from the reference map by orthology, which does not show that the pathway is active here.

Reaction sequence 1
1) Pyruvate => (S)-2-Acetolactate. (S)-2-Acetolactate + CO2 <=> 2 Pyruvate (R00226, EC 2.2.1.6). Catalysed by acetolactate synthase I/II/III large subunit: ilvI (NMV_0823); acetolactate synthase I/III small subunit: ilvH (NMV_0824).
2) (S)-2-Acetolactate <=> 3-Hydroxy-3-methyl-2-oxobutanoic acid (R05071, EC 1.1.1.86). Catalysed by ketol-acid reductoisomerase: ilvC (NMV_0826).
3) 3-Hydroxy-3-methyl-2-oxobutanoic acid <=> (R)-2,3-Dihydroxy-3-methylbutanoate. (R)-2,3-Dihydroxy-3-methylbutanoate + NADP+ <=> 3-Hydroxy-3-methyl-2-oxobutanoic acid + NADPH + H+ (R04440, EC 1.1.1.86). Catalysed by ketol-acid reductoisomerase: ilvC.
Alternative to steps 2-3: (S)-2-Acetolactate => (R)-2,3-Dihydroxy-3-methylbutanoate. (R)-2,3-Dihydroxy-3-methylbutanoate + NADP+ <=> (S)-2-Acetolactate + NADPH + H+ (R04439, EC 1.1.1.86). Catalysed by ketol-acid reductoisomerase: ilvC.
4) (R)-2,3-Dihydroxy-3-methylbutanoate => 3-Methyl-2-oxobutanoic acid. (R)-2,3-Dihydroxy-3-methylbutanoate <=> 3-Methyl-2-oxobutanoic acid + H2O (R04441, EC 4.2.1.9). Catalysed by dihydroxy-acid dehydratase: ilvD (NMV_1239).
5) 3-Methyl-2-oxobutanoic acid => L-Valine. L-Valine + 2-Oxoglutarate <=> 3-Methyl-2-oxobutanoic acid + L-Glutamate (R01214, EC 2.6.1.42). Catalysed by branched-chain amino acid aminotransferase: NMV_0373.
6) New starting compound: 2-Oxobutanoate => (S)-2-Aceto-2-hydroxybutanoate. Pyruvate + 2-Oxobutanoate <=> (S)-2-Aceto-2-hydroxybutanoate + CO2 (R08648, EC 2.2.1.6). Catalysed by acetolactate synthase I/II/III large subunit: ilvI; acetolactate synthase I/III small subunit: ilvH.
7) (S)-2-Aceto-2-hydroxybutanoate <=> (R)-3-Hydroxy-3-methyl-2-oxopentanoate (R05069, EC 1.1.1.86). Catalysed by ketol-acid reductoisomerase: ilvC.
8) (R)-3-Hydroxy-3-methyl-2-oxopentanoate <=> (R)-2,3-Dihydroxy-3-methylpentanoate. (R)-2,3-Dihydroxy-3-methylpentanoate + NADP+ <=> (R)-3-Hydroxy-3-methyl-2-oxopentanoate + NADPH + H+ (R05068, EC 1.1.1.86). Catalysed by ketol-acid reductoisomerase: ilvC.
9) (R)-2,3-Dihydroxy-3-methylpentanoate => (S)-3-Methyl-2-oxopentanoic acid. (R)-2,3-Dihydroxy-3-methylpentanoate <=> (S)-3-Methyl-2-oxopentanoic acid + H2O (R05070, EC 4.2.1.9). Catalysed by dihydroxy-acid dehydratase: ilvD.
10) (S)-3-Methyl-2-oxopentanoic acid => L-Isoleucine. L-Isoleucine + 2-Oxoglutarate <=> (S)-3-Methyl-2-oxopentanoic acid + L-Glutamate (R02199, EC 2.6.1.42). Catalysed by branched-chain amino acid aminotransferase: NMV_0373.

Reaction sequence 2
1) 3-Methyl-2-oxobutanoic acid + Acetyl-CoA => alpha-Isopropylmalate. alpha-Isopropylmalate + CoA <=> Acetyl-CoA + 3-Methyl-2-oxobutanoic acid + H2O (R01213, EC 2.3.3.13). Catalysed by 2-isopropylmalate synthase: leuA (NMV_1323).
2) alpha-Isopropylmalate <=> (2R,3S)-3-Isopropylmalate. alpha-Isopropylmalate <=> 2-Isopropylmaleate + H2O (R03968, EC 4.2.1.33). Catalysed by 3-isopropylmalate/(R)-2-methylmalate dehydratase large subunit: leuC (NMV_1151); 3-isopropylmalate/(R)-2-methylmalate dehydratase small subunit: leuD (NMV_1149). Then: (2R,3S)-3-Isopropylmalate <=> 2-Isopropylmaleate + H2O (R04001, EC 4.2.1.33). Catalysed by 3-isopropylmalate/(R)-2-methylmalate dehydratase large subunit: leuC; 3-isopropylmalate/(R)-2-methylmalate dehydratase small subunit: leuD.
3) (2R,3S)-3-Isopropylmalate => 4-Methyl-2-oxopentanoate. (2R,3S)-3-Isopropylmalate + NAD+ <=> (2S)-2-Isopropyl-3-oxosuccinate + NADH + H+ (R04426, EC 1.1.1.85). Catalysed by 3-isopropylmalate dehydrogenase: leuB (NMV_1147). Then: 4-Methyl-2-oxopentanoate + CO2 <=> (2S)-2-Isopropyl-3-oxosuccinate (R01652). Non-enzymatic.

Reaction sequence 3 (genes listed for only part of it)
1) Pyruvate => (R)-2-Methylmalate. Reaction R07399. No gene is listed for this step.
2) (R)-2-Methylmalate => 2-Methylmaleate. (R)-2-Methylmalate <=> 2-Methylmaleate + H2O (R03896, EC 4.2.1.35). Catalysed by 3-isopropylmalate/(R)-2-methylmalate dehydratase large subunit: leuC; 3-isopropylmalate/(R)-2-methylmalate dehydratase small subunit: leuD.
3) 2-Methylmaleate => D-erythro-3-Methylmalate. 2-Methylmaleate + H2O <=> D-erythro-3-Methylmalate (R03898, EC 4.2.1.35). Catalysed by 3-isopropylmalate/(R)-2-methylmalate dehydratase large subunit: leuC; 3-isopropylmalate/(R)-2-methylmalate dehydratase small subunit: leuD.
4) D-erythro-3-Methylmalate => 2-Oxobutanoate. 2-Oxobutanoate + CO2 + NADH + H+ <=> D-erythro-3-Methylmalate + NAD+ (R00994, EC 1.1.1.85). Catalysed by 3-isopropylmalate dehydrogenase: leuB.

Further reactions
L-Threonine => 2-Oxobutanoate. L-Threonine <=> 2-Oxobutanoate + Ammonia (R00996, EC 4.3.1.19). Catalysed by threonine dehydratase: ilvA (NMV_1522).
3-Methyl-2-oxobutanoic acid <=> L-Valine. L-Valine + Pyruvate <=> 3-Methyl-2-oxobutanoic acid + L-Alanine (R01215, EC 2.6.1.66). Catalysed by valine--pyruvate aminotransferase: avtA (NMV_1985); alanine-synthesizing transaminase: NMV_0912.
L-Leucine <=> 4-Methyl-2-oxopentanoate. L-Leucine + 2-Oxoglutarate <=> 4-Methyl-2-oxopentanoate + L-Glutamate (R01090, EC 2.6.1.42). Catalysed by branched-chain amino acid aminotransferase: NMV_0373.

Compounds on the reference map, across all species
Pyruvate; Acetyl-CoA; 2-Oxobutanoate; L-Leucine; 3-Methyl-2-oxobutanoic acid; L-Valine; L-Threonine; 4-Methyl-2-oxopentanoate; L-Isoleucine; (S)-3-Methyl-2-oxopentanoic acid; 2-Methylmaleate; alpha-Isopropylmalate; (R)-2-Methylmalate; 2-Isopropylmaleate; 3-Hydroxy-3-methyl-2-oxobutanoic acid; (2S)-2-Isopropyl-3-oxosuccinate; (R)-2,3-Dihydroxy-3-methylbutanoate; (2R,3S)-3-Isopropylmalate; (S)-2-Aceto-2-hydroxybutanoate; (R)-2,3-Dihydroxy-3-methylpentanoate; (S)-2-Acetolactate; D-erythro-3-Methylmalate; (R)-3-Hydroxy-3-methyl-2-oxopentanoate

Name of this pathway: Valine, leucine and isoleucine biosynthesis - Neisseria meningitidis 8013 (serogroup C)
KEGG pathway nmt00290
Class: Metabolism > Amino acid metabolism

Modules complete in this genome
Valine/isoleucine biosynthesis, pyruvate => valine / 2-oxobutanoate => isoleucine (M00019)
Isoleucine biosynthesis, threonine => 2-oxobutanoate => isoleucine (M00570)
Leucine biosynthesis, 2-oxoisovalerate => 2-oxoisocaproate (M00432)

Related pathways
Glycine, serine and threonine metabolism; Valine, leucine and isoleucine degradation; Pyruvate metabolism
